Pathway: Vancomycin resistance - Streptococcus suis 98HAH33 (serotype 2)
KEGG pathway ssv01502
Organism: Streptococcus suis 98HAH33 (serotype 2) (Prokaryotes > Bacteria > Bacilli > Streptococcus)
Genes are placed on KEGG's reference pathway by orthology. The organism may not use every step.
Only part of this genome's gene assignments is listed here.
Class: Human Diseases > Drug resistance: antimicrobial

Genes:
  SSU98_1752: UDP-N-acetylmuramyl pentapeptide phosphotransferase\/UDP-N-acetylglucosamine-1-phosphate transferase [K01000; EC 2.7.8.13]
  SSU98_1816: Alanine racemase [K01775; EC 5.1.1.1]
  SSU98_1367: D-alanine-D-alanine ligase and related ATP-grasp enzymes [K01921; EC 6.3.2.4]
  SSU98_1365: UDP-N-acetylmuramyl pentapeptide synthase [K01929; EC 6.3.2.10]
  SSU98_0470: UDP-N-acetylglucosamine:LPS N-acetylglucosamine transferase [K02563; EC 2.4.1.227]
  SSU98_0745: D-alanyl-D-alanine carboxypeptidase [K07260; EC 3.4.17.14]
